Ubiquinone and other terpenoid-quinone biosynthesis - Devosia sp. MC521
KEGG pathway devo00130
Organism: Devosia sp. MC521 (Prokaryotes > Bacteria > Alphaproteobacteria > Devosia)
The steps and any description are KEGG's general ones. This genome's genes are matched to them by orthology.
Class: Metabolism > Metabolism of cofactors and vitamins

Ubiquinone (UQ), also called coenzyme Q, and plastoquinone (PQ) are electron carriers in oxidative phosphorylation and photosynthesis, respectively. The quinoid nucleus of ubiquinone is derived from the shikimate pathway; 4-hydroxybenzoate is directly formed from chorismate in bacteria, while it can be formed from either chorismate or tyrosine in yeast. The following biosynthesis of terpenoid moiety involves reactions of prenylation, decarboxylation, and three hydroxylations alternating with three methylations. The order of these reactions are somewhat different between bacteria and yeast. Phylloquinone (vitamin K1), menaquinone (vitamin K2), and tocopherol (vitamin E) are fat-soluble vitamins. Phylloquinone is a compound present in all photosynthetic plants serving as a cofactor for photosystem I-mediated electron transport. Menaquinone is an obligatory component of the electron-transfer pathway in bacteria.

Ubiquinone biosynthesis, prokaryotes, chorismate (+ polyprenyl-PP) => ubiquinol (module M00117, partly present):
(1) Chorismate <=> 4-Hydroxybenzoate. Reaction R01302. No gene is listed for this step.
(2) 4-Hydroxybenzoate + all-trans-Polyprenyl diphosphate => 4-Hydroxy-3-polyprenylbenzoate. all-trans-Polyprenyl diphosphate + 4-Hydroxybenzoate <=> 4-Hydroxy-3-polyprenylbenzoate + Diphosphate (R05000, EC 2.5.1.39). Catalysed by 4-hydroxybenzoate polyprenyltransferase: H4N61_02295.
(3) 4-Hydroxy-3-polyprenylbenzoate => 2-Polyprenylphenol. Reaction R04985. No gene is listed for this step.
(4) 2-Polyprenylphenol => 2-Polyprenyl-6-hydroxyphenol. Reaction R08768. No gene is listed for this step.
(5) 2-Polyprenyl-6-hydroxyphenol => 2-Polyprenyl-6-methoxyphenol. 2-Polyprenyl-6-hydroxyphenol + S-Adenosyl-L-methionine <=> 2-Polyprenyl-6-methoxyphenol + S-Adenosyl-L-homocysteine (R08769, EC 2.1.1.222). Catalysed by 2-polyprenyl-6-hydroxyphenyl methylase / 3-demethylubiquinone-9 3-methyltransferase: ubiG (H4N61_15345).
(6) 2-Polyprenyl-6-methoxyphenol => 2-Methoxy-6-all-trans-polyprenyl-1,4-benzoquinol. 2-Polyprenyl-6-methoxyphenol + Oxygen <=> 2-Methoxy-6-all-trans-polyprenyl-1,4-benzoquinol + H2O (R12658, EC 1.14.13.-). Catalysed by 2-octaprenyl-6-methoxyphenol hydroxylase: H4N61_09870, H4N61_18115.
(7) 2-Methoxy-6-all-trans-polyprenyl-1,4-benzoquinol => 5-Methoxy-2-methyl-3-(all-trans-polyprenyl)benzene-1,4-diol. S-Adenosyl-L-methionine + 2-Methoxy-6-all-trans-polyprenyl-1,4-benzoquinol <=> S-Adenosyl-L-homocysteine + 5-Methoxy-2-methyl-3-(all-trans-polyprenyl)benzene-1,4-diol (R09737, EC 2.1.1.201). Catalysed by demethylmenaquinone methyltransferase / 2-methoxy-6-polyprenyl-1,4-benzoquinol methylase: ubiE (H4N61_18245).
(8) 5-Methoxy-2-methyl-3-(all-trans-polyprenyl)benzene-1,4-diol => 3-Demethylubiquinol. Reaction R12067. No gene is listed for this step.
(9) 3-Demethylubiquinol => Ubiquinol. S-Adenosyl-L-methionine + 3-Demethylubiquinol <=> S-Adenosyl-L-homocysteine + Ubiquinol (R12657, EC 2.1.1.64). Catalysed by 2-polyprenyl-6-hydroxyphenyl methylase / 3-demethylubiquinone-9 3-methyltransferase: ubiG.

Further reactions:
* Demethylmenaquinol => Menaquinol. Demethylmenaquinol + S-Adenosyl-L-methionine <=> Menaquinol + S-Adenosyl-L-homocysteine (R09736, EC 2.1.1.163). Catalysed by demethylmenaquinone methyltransferase / 2-methoxy-6-polyprenyl-1,4-benzoquinol methylase: ubiE.
* 4-Hydroxybenzoyl-CoA => 4-Hydroxybenzoate. 4-Hydroxybenzoyl-CoA + H2O <=> 4-Hydroxybenzoate + CoA (R01301, EC 3.1.2.23). Catalysed by 4-hydroxybenzoyl-CoA thioesterase: H4N61_07415.
* 2-Polyprenyl-6-methoxyphenol + Oxygen <=> 2-Polyprenyl-6-methoxy-1,4-benzoquinone + H2O (R08773, EC 1.14.13.-). Catalysed by 2-octaprenyl-6-methoxyphenol hydroxylase: H4N61_09870, H4N61_18115.
* 2-Polyprenyl-6-methoxy-1,4-benzoquinone + S-Adenosyl-L-methionine <=> 2-Polyprenyl-3-methyl-6-methoxy-1,4-benzoquinone + S-Adenosyl-L-homocysteine (R08774). Catalysed by demethylmenaquinone methyltransferase / 2-methoxy-6-polyprenyl-1,4-benzoquinol methylase: ubiE.
